filtered-Reactions.tbl (DriesClose/Validation-PaRMMoSaHN), a genome-scale metabolic model of an organism or community that the file does not name: subsystems with one or two reactions (part 1 of 3)

glycolate and glyoxylate degradation I
- H+ + 2 Glyoxalate → CO2 + Tartronate semialdehyde in the cytosol. glyoxylate carboxy-lyase (dimerizing; tartronate-semialdehyde-forming) (EC 4.1.1.47), encoded by OCPOBL_03995 or OCPOBL_27655.
- ATP + Glycerate → H+ + ADP + 2-Phospho-D-glycerate in the cytosol. ATP:(R)-glycerate 2-phosphotransferase (EC 2.7.1.31), encoded by OCPOBL_26865.

pyruvate fermentation to acetoin III
- Pyruvate + H+ + TPP → CO2 + 2-Hydroxyethyl-ThPP in the cytosol. pyruvate:thiamin diphosphate acetaldehydetransferase (decarboxylating) (EC 2.2.1.6, 4.1.3.18), encoded by OCPOBL_03995 or OCPOBL_27655.

pyruvate fermentation to acetate VIII
- Pyruvate + H+ + TPP → CO2 + 2-Hydroxyethyl-ThPP in the cytosol. pyruvate:thiamin diphosphate acetaldehydetransferase (decarboxylating) (EC 2.2.1.6, 4.1.3.18), encoded by OCPOBL_03995 or OCPOBL_27655.

acetaldehyde biosynthesis II
- Pyruvate + H+ + TPP → CO2 + 2-Hydroxyethyl-ThPP in the cytosol. pyruvate:thiamin diphosphate acetaldehydetransferase (decarboxylating) (EC 2.2.1.6, 4.1.3.18), encoded by OCPOBL_03995 or OCPOBL_27655.

long chain fatty acid ester synthesis (engineered)
- Pyruvate + H+ + TPP → CO2 + 2-Hydroxyethyl-ThPP in the cytosol. pyruvate:thiamin diphosphate acetaldehydetransferase (decarboxylating) (EC 2.2.1.6, 4.1.3.18), encoded by OCPOBL_03995 or OCPOBL_27655.

alkylnitronates degradation
- O2 + 2 2-Nitropropane → 2 H+ + 2 Nitrite + 2 Acetone in the cytosol. 2-Nitropropane:oxygen 2-oxidoreductase (EC 1.13.12.16, 1.13.11.32), encoded by OCPOBL_03355.

dipyrromethane cofactor biosynthesis
- H2O + 4 Porphobilinogen → 4 NH3 + Hydroxymethylbilane in the cytosol. porphobilinogen:(4-[2-carboxyethyl]-3-[carboxymethyl]pyrrol-2-yl)methyltransferase (hydrolysing) (EC 2.5.1.61, 4.3.1.8), encoded by OCPOBL_05735.

PWY2B4Q-9
- H2O + ATP → H+ + ADP + Phosphate in the cytosol. ATP phosphohydrolase (protein-secreting) (EC 7.1.2.2, 3.6.3.14), encoded by (OCPOBL_09845 and (OCPOBL_09855 or OCPOBL_16515 or OCPOBL_17580)) or OCPOBL_00870 or OCPOBL_01345 or OCPOBL_01800 or OCPOBL_01850 or OCPOBL_01920 or OCPOBL_02405 or OCPOBL_08825 or OCPOBL_08865 or OCPOBL_10140 or OCPOBL_15060 or OCPOBL_17610 or OCPOBL_24370 or OCPOBL_25305.

oleandomycin activation/inactivation
- H2O + ATP → H+ + ADP + Phosphate in the cytosol. ATP phosphohydrolase (protein-secreting) (EC 7.1.2.2, 3.6.3.14), encoded by (OCPOBL_09845 and (OCPOBL_09855 or OCPOBL_16515 or OCPOBL_17580)) or OCPOBL_00870 or OCPOBL_01345 or OCPOBL_01800 or OCPOBL_01850 or OCPOBL_01920 or OCPOBL_02405 or OCPOBL_08825 or OCPOBL_08865 or OCPOBL_10140 or OCPOBL_15060 or OCPOBL_17610 or OCPOBL_24370 or OCPOBL_25305.
- H2O [cytosol] + ATP [cytosol] + Puromycin [cytosol] → H+ [cytosol] + ADP [cytosol] + Phosphate [cytosol] + Puromycin [extracellular space]. xenobiotic-transporting ATPase (EC 7.6.2.2, 3.6.3.44), encoded by OCPOBL_00865 or OCPOBL_00870 or OCPOBL_02405 or OCPOBL_08825 or OCPOBL_08865 or OCPOBL_10140 or OCPOBL_10145 or OCPOBL_15060 or OCPOBL_24370 or OCPOBL_25305 or OCPOBL_25310.

PWY-8421
- H2O + ATP → H+ + ADP + Phosphate in the cytosol. ATP phosphohydrolase (protein-secreting) (EC 7.1.2.2, 3.6.3.14), encoded by (OCPOBL_09845 and (OCPOBL_09855 or OCPOBL_16515 or OCPOBL_17580)) or OCPOBL_00870 or OCPOBL_01345 or OCPOBL_01800 or OCPOBL_01850 or OCPOBL_01920 or OCPOBL_02405 or OCPOBL_08825 or OCPOBL_08865 or OCPOBL_10140 or OCPOBL_15060 or OCPOBL_17610 or OCPOBL_24370 or OCPOBL_25305.

PWY-8422
- H2O + ATP → H+ + ADP + Phosphate in the cytosol. ATP phosphohydrolase (protein-secreting) (EC 7.1.2.2, 3.6.3.14), encoded by (OCPOBL_09845 and (OCPOBL_09855 or OCPOBL_16515 or OCPOBL_17580)) or OCPOBL_00870 or OCPOBL_01345 or OCPOBL_01800 or OCPOBL_01850 or OCPOBL_01920 or OCPOBL_02405 or OCPOBL_08825 or OCPOBL_08865 or OCPOBL_10140 or OCPOBL_15060 or OCPOBL_17610 or OCPOBL_24370 or OCPOBL_25305.

PWY-8423
- H2O + ATP → H+ + ADP + Phosphate in the cytosol. ATP phosphohydrolase (protein-secreting) (EC 7.1.2.2, 3.6.3.14), encoded by (OCPOBL_09845 and (OCPOBL_09855 or OCPOBL_16515 or OCPOBL_17580)) or OCPOBL_00870 or OCPOBL_01345 or OCPOBL_01800 or OCPOBL_01850 or OCPOBL_01920 or OCPOBL_02405 or OCPOBL_08825 or OCPOBL_08865 or OCPOBL_10140 or OCPOBL_15060 or OCPOBL_17610 or OCPOBL_24370 or OCPOBL_25305.

poly(ribitol phosphate) wall teichoic acid biosynthesis I (B. subtilis)
- H2O + ATP → H+ + ADP + Phosphate in the cytosol. ATP phosphohydrolase (protein-secreting) (EC 7.1.2.2, 3.6.3.14), encoded by (OCPOBL_09845 and (OCPOBL_09855 or OCPOBL_16515 or OCPOBL_17580)) or OCPOBL_00870 or OCPOBL_01345 or OCPOBL_01800 or OCPOBL_01850 or OCPOBL_01920 or OCPOBL_02405 or OCPOBL_08825 or OCPOBL_08865 or OCPOBL_10140 or OCPOBL_15060 or OCPOBL_17610 or OCPOBL_24370 or OCPOBL_25305.

poly(ribitol phosphate) wall teichoic acid biosynthesis II (S. aureus)
- H2O + ATP → H+ + ADP + Phosphate in the cytosol. ATP phosphohydrolase (protein-secreting) (EC 7.1.2.2, 3.6.3.14), encoded by (OCPOBL_09845 and (OCPOBL_09855 or OCPOBL_16515 or OCPOBL_17580)) or OCPOBL_00870 or OCPOBL_01345 or OCPOBL_01800 or OCPOBL_01850 or OCPOBL_01920 or OCPOBL_02405 or OCPOBL_08825 or OCPOBL_08865 or OCPOBL_10140 or OCPOBL_15060 or OCPOBL_17610 or OCPOBL_24370 or OCPOBL_25305.

poly(3-O-beta-D-glucopyranosyl-N-acetylgalactosamine 1-phosphate) wall teichoic acid biosynthesis
- H2O + ATP → H+ + ADP + Phosphate in the cytosol. ATP phosphohydrolase (protein-secreting) (EC 7.1.2.2, 3.6.3.14), encoded by (OCPOBL_09845 and (OCPOBL_09855 or OCPOBL_16515 or OCPOBL_17580)) or OCPOBL_00870 or OCPOBL_01345 or OCPOBL_01800 or OCPOBL_01850 or OCPOBL_01920 or OCPOBL_02405 or OCPOBL_08825 or OCPOBL_08865 or OCPOBL_10140 or OCPOBL_15060 or OCPOBL_17610 or OCPOBL_24370 or OCPOBL_25305.

poly(glycerol phosphate) wall teichoic acid biosynthesis
- H2O + ATP → H+ + ADP + Phosphate in the cytosol. ATP phosphohydrolase (protein-secreting) (EC 7.1.2.2, 3.6.3.14), encoded by (OCPOBL_09845 and (OCPOBL_09855 or OCPOBL_16515 or OCPOBL_17580)) or OCPOBL_00870 or OCPOBL_01345 or OCPOBL_01800 or OCPOBL_01850 or OCPOBL_01920 or OCPOBL_02405 or OCPOBL_08825 or OCPOBL_08865 or OCPOBL_10140 or OCPOBL_15060 or OCPOBL_17610 or OCPOBL_24370 or OCPOBL_25305.

NA-F0F1ATPSYN
- H2O + ATP → H+ + ADP + Phosphate in the cytosol. ATP phosphohydrolase (protein-secreting) (EC 7.1.2.2, 3.6.3.14), encoded by (OCPOBL_09845 and (OCPOBL_09855 or OCPOBL_16515 or OCPOBL_17580)) or OCPOBL_00870 or OCPOBL_01345 or OCPOBL_01800 or OCPOBL_01850 or OCPOBL_01920 or OCPOBL_02405 or OCPOBL_08825 or OCPOBL_08865 or OCPOBL_10140 or OCPOBL_15060 or OCPOBL_17610 or OCPOBL_24370 or OCPOBL_25305.
- H+ [cytosol] + ADP [cytosol] + Phosphate [cytosol] + 4 Na+ [extracellular space] → H2O [cytosol] + ATP [cytosol] + 4 Na+ [cytosol]. Na+ F1FO ATP synthase (EC 7.2.2.1, 3.6.3.15), encoded by OCPOBL_09845 and OCPOBL_09855.

arsenate detoxification I
- H2O + ATP → H+ + ADP + Phosphate in the cytosol. ATP phosphohydrolase (protein-secreting) (EC 7.1.2.2, 3.6.3.14), encoded by (OCPOBL_09845 and (OCPOBL_09855 or OCPOBL_16515 or OCPOBL_17580)) or OCPOBL_00870 or OCPOBL_01345 or OCPOBL_01800 or OCPOBL_01850 or OCPOBL_01920 or OCPOBL_02405 or OCPOBL_08825 or OCPOBL_08865 or OCPOBL_10140 or OCPOBL_15060 or OCPOBL_17610 or OCPOBL_24370 or OCPOBL_25305.
- H2O [cytosol] + ATP [cytosol] + Phosphate [extracellular space] → H+ [cytosol] + ADP [cytosol] + 2 Phosphate [cytosol]. phosphate-transporting ATPase (EC 3.6.3.27, 3.A.1.7.-, 7.3.2.1), encoded by OCPOBL_03755 or OCPOBL_16585 or OCPOBL_17610 or OCPOBL_28795.

PI-ABC-TRANS
- H2O + ATP → H+ + ADP + Phosphate in the cytosol. ATP phosphohydrolase (protein-secreting) (EC 7.1.2.2, 3.6.3.14), encoded by (OCPOBL_09845 and (OCPOBL_09855 or OCPOBL_16515 or OCPOBL_17580)) or OCPOBL_00870 or OCPOBL_01345 or OCPOBL_01800 or OCPOBL_01850 or OCPOBL_01920 or OCPOBL_02405 or OCPOBL_08825 or OCPOBL_08865 or OCPOBL_10140 or OCPOBL_15060 or OCPOBL_17610 or OCPOBL_24370 or OCPOBL_25305.
- H2O [cytosol] + ATP [cytosol] + Phosphate [extracellular space] → H+ [cytosol] + ADP [cytosol] + 2 Phosphate [cytosol]. phosphate-transporting ATPase (EC 3.6.3.27, 3.A.1.7.-, 7.3.2.1), encoded by OCPOBL_03755 or OCPOBL_16585 or OCPOBL_17610 or OCPOBL_28795.

L-glutamate biosynthesis IV
- NAD + 2 L-Glutamate ⇌ H+ + NADH + 2-Oxoglutarate + L-Glutamine in the cytosol. L-glutamate:NAD+ oxidoreductase (transaminating) (EC 1.4.1.14), encoded by (OCPOBL_03960 or OCPOBL_08385 or OCPOBL_11215 or OCPOBL_18775 or OCPOBL_18810 or OCPOBL_26950) and OCPOBL_18780.

glutathione-peroxide redox reactions
- NAD + 2 GSH ⇌ H+ + NADH + Oxidized glutathione in the cytosol. glutathione:NAD+ oxidoreductase (EC 1.8.1.7, 1.6.4.2), encoded by OCPOBL_27255.
- 2 GSH + NADP ⇌ H+ + Oxidized glutathione + NADPH in the cytosol. glutathione:NADP+ oxidoreductase (EC 1.8.1.7, 1.6.4.2), encoded by OCPOBL_27255.

NAD salvage pathway III (to nicotinamide riboside)
- H2O + NAD → 2 H+ + AMP + Nicotinamide ribonucleotide in the cytosol. NAD+ phosphohydrolase (EC 3.6.1.23, 3.6.1.9, 3.6.1.19), encoded by OCPOBL_10975 or OCPOBL_10980.
- H2O + Deamido-NAD → 2 H+ + AMP + Nicotinate ribonucleotide in the cytosol. Deamino-NAD+ nucleotidohydrolase (EC 3.6.1.23, 3.6.1.9, 3.6.1.19), encoded by OCPOBL_10975 or OCPOBL_10980.

L-glutamine degradation II
- H+ + 2-Oxoglutarate + L-Glutamine + NADPH → 2 L-Glutamate + NADP in the cytosol. L-Glutamate:NADP+ oxidoreductase (transaminating) (EC 1.4.1.13, 2.6.1.53), encoded by (OCPOBL_03960 or OCPOBL_08385 or OCPOBL_11215 or OCPOBL_18775 or OCPOBL_18810 or OCPOBL_26950) and OCPOBL_18780.

reductive acetyl coenzyme A pathway I (homoacetogenic bacteria)
- NADP + Formate → CO2 + NADPH in the cytosol. Formate:NADP+ oxidoreductase (EC 1.17.1.10), encoded by (OCPOBL_03960 or OCPOBL_18810) and OCPOBL_26950.

carbon tetrachloride degradation II
- NADP + Formate → CO2 + NADPH in the cytosol. Formate:NADP+ oxidoreductase (EC 1.17.1.10), encoded by (OCPOBL_03960 or OCPOBL_18810) and OCPOBL_26950.

polyphosphate metabolism
- ATP + PPi ⇌ ADP + Triphosphate in the cytosol. polyphosphate kinase (EC 2.7.4.1), encoded by OCPOBL_12995.
- ATP + Phosphate → ADP + PPi in the cytosol. polyphosphate kinase (EC 2.7.4.1), encoded by OCPOBL_12995.

guadinomine B biosynthesis
- CO2 + H2O + NH3 + 2 ATP → 3 H+ + 2 ADP + Phosphate + Carbamoylphosphate in the cytosol. Carbon-dioxide:ammonia ligase (ADP-forming,carbamate-phosphorylating) (EC 6.3.4.16, 2.7.2.5), encoded by OCPOBL_02040 or OCPOBL_04465 or OCPOBL_14605.

flavin biosynthesis II (archaea)
- ATP + FMN ⇌ PPi + FAD in the cytosol. ATP:FMN adenylyltransferase (EC 2.7.7.2), encoded by OCPOBL_12870.

flavin biosynthesis III (fungi)
- ATP + Riboflavin → H+ + ADP + FMN in the cytosol. ATP:riboflavin 5'-phosphotransferase (EC 2.7.1.26), encoded by OCPOBL_12870.
- ATP + FMN ⇌ PPi + FAD in the cytosol. ATP:FMN adenylyltransferase (EC 2.7.7.2), encoded by OCPOBL_12870.

flavin biosynthesis IV (mammalian)
- ATP + Riboflavin → H+ + ADP + FMN in the cytosol. ATP:riboflavin 5'-phosphotransferase (EC 2.7.1.26), encoded by OCPOBL_12870.
- ATP + FMN ⇌ PPi + FAD in the cytosol. ATP:FMN adenylyltransferase (EC 2.7.7.2), encoded by OCPOBL_12870.

flavin biosynthesis I (bacteria and plants)
- ATP + Riboflavin → H+ + ADP + FMN in the cytosol. ATP:riboflavin 5'-phosphotransferase (EC 2.7.1.26), encoded by OCPOBL_12870.
- ATP + FMN ⇌ PPi + FAD in the cytosol. ATP:FMN adenylyltransferase (EC 2.7.7.2), encoded by OCPOBL_12870.

ethylene biosynthesis I (plants)
- H2O + ATP + L-Methionine → H+ + Phosphate + PPi + S-Adenosyl-L-methionine in the cytosol. ATP:L-methionine S-adenosyltransferase (EC 2.5.1.6, 2.4.2.13), encoded by OCPOBL_07870 or OCPOBL_17275 or OCPOBL_18300.
- H2O + ATP + Selenomethionine → H+ + Phosphate + PPi + Se-Adenosylselenomethionine in the cytosol. ATP:L-selenomethione S-adenosyltransferase (EC 2.5.1.6, 2.4.2.13), encoded by OCPOBL_07870 or OCPOBL_17275 or OCPOBL_18300.

L-methionine degradation I (to L-homocysteine)
- H2O + ATP + L-Methionine → H+ + Phosphate + PPi + S-Adenosyl-L-methionine in the cytosol. ATP:L-methionine S-adenosyltransferase (EC 2.5.1.6, 2.4.2.13), encoded by OCPOBL_07870 or OCPOBL_17275 or OCPOBL_18300.
- H2O + ATP + Selenomethionine → H+ + Phosphate + PPi + Se-Adenosylselenomethionine in the cytosol. ATP:L-selenomethione S-adenosyltransferase (EC 2.5.1.6, 2.4.2.13), encoded by OCPOBL_07870 or OCPOBL_17275 or OCPOBL_18300.

S-adenosyl-L-methionine cycle II
- H2O + ATP + L-Methionine → H+ + Phosphate + PPi + S-Adenosyl-L-methionine in the cytosol. ATP:L-methionine S-adenosyltransferase (EC 2.5.1.6, 2.4.2.13), encoded by OCPOBL_07870 or OCPOBL_17275 or OCPOBL_18300.
- H2O + ATP + Selenomethionine → H+ + Phosphate + PPi + Se-Adenosylselenomethionine in the cytosol. ATP:L-selenomethione S-adenosyltransferase (EC 2.5.1.6, 2.4.2.13), encoded by OCPOBL_07870 or OCPOBL_17275 or OCPOBL_18300.

2'-deoxymugineic acid phytosiderophore biosynthesis
- H2O + ATP + L-Methionine → H+ + Phosphate + PPi + S-Adenosyl-L-methionine in the cytosol. ATP:L-methionine S-adenosyltransferase (EC 2.5.1.6, 2.4.2.13), encoded by OCPOBL_07870 or OCPOBL_17275 or OCPOBL_18300.
- H2O + ATP + Selenomethionine → H+ + Phosphate + PPi + Se-Adenosylselenomethionine in the cytosol. ATP:L-selenomethione S-adenosyltransferase (EC 2.5.1.6, 2.4.2.13), encoded by OCPOBL_07870 or OCPOBL_17275 or OCPOBL_18300.

S-adenosyl-L-methionine salvage I
- H2O + ATP + L-Methionine → H+ + Phosphate + PPi + S-Adenosyl-L-methionine in the cytosol. ATP:L-methionine S-adenosyltransferase (EC 2.5.1.6, 2.4.2.13), encoded by OCPOBL_07870 or OCPOBL_17275 or OCPOBL_18300.
- H2O + ATP + Selenomethionine → H+ + Phosphate + PPi + Se-Adenosylselenomethionine in the cytosol. ATP:L-selenomethione S-adenosyltransferase (EC 2.5.1.6, 2.4.2.13), encoded by OCPOBL_07870 or OCPOBL_17275 or OCPOBL_18300.

S-adenosyl-L-methionine biosynthesis
- H2O + ATP + L-Methionine → H+ + Phosphate + PPi + S-Adenosyl-L-methionine in the cytosol. ATP:L-methionine S-adenosyltransferase (EC 2.5.1.6, 2.4.2.13), encoded by OCPOBL_07870 or OCPOBL_17275 or OCPOBL_18300.
- H2O + ATP + Selenomethionine → H+ + Phosphate + PPi + Se-Adenosylselenomethionine in the cytosol. ATP:L-selenomethione S-adenosyltransferase (EC 2.5.1.6, 2.4.2.13), encoded by OCPOBL_07870 or OCPOBL_17275 or OCPOBL_18300.

PWY-6151-GS
- H2O + ATP + L-Methionine → H+ + Phosphate + PPi + S-Adenosyl-L-methionine in the cytosol. ATP:L-methionine S-adenosyltransferase (EC 2.5.1.6, 2.4.2.13), encoded by OCPOBL_07870 or OCPOBL_17275 or OCPOBL_18300.
- H2O + ATP + Selenomethionine → H+ + Phosphate + PPi + Se-Adenosylselenomethionine in the cytosol. ATP:L-selenomethione S-adenosyltransferase (EC 2.5.1.6, 2.4.2.13), encoded by OCPOBL_07870 or OCPOBL_17275 or OCPOBL_18300.

acetyl-CoA biosynthesis II (NADP-dependent pyruvate dehydrogenase)
- Pyruvate + NADP + CoA → CO2 + NADPH + Acetyl-CoA in the cytosol. pyruvate:NADP+ 2-oxidoreductase (CoA-acetylating) (EC 1.2.1.51), encoded by OCPOBL_02565 or OCPOBL_19005.

L-carnitine degradation III
- NAD + L-Malate → CO2 + Pyruvate + NADH in the cytosol. (S)-malate:NAD+ oxidoreductase (decarboxylating) (EC 1.1.1.38), encoded by OCPOBL_17460 or OCPOBL_24755.
- H+ + Oxaloacetate → CO2 + Pyruvate in the cytosol. oxaloacetate carboxy-lyase (pyruvate-forming) (EC 1.1.1.38), encoded by (OCPOBL_02505 and (OCPOBL_06160 or OCPOBL_20960 or OCPOBL_20965)) or OCPOBL_17460 or OCPOBL_24755.

chitin degradation to ethanol
- NAD + L-Malate → CO2 + Pyruvate + NADH in the cytosol. (S)-malate:NAD+ oxidoreductase (decarboxylating) (EC 1.1.1.38), encoded by OCPOBL_17460 or OCPOBL_24755.
- H+ + Oxaloacetate → CO2 + Pyruvate in the cytosol. oxaloacetate carboxy-lyase (pyruvate-forming) (EC 1.1.1.38), encoded by (OCPOBL_02505 and (OCPOBL_06160 or OCPOBL_20960 or OCPOBL_20965)) or OCPOBL_17460 or OCPOBL_24755.

L-malate degradation II
- NAD + L-Malate → CO2 + Pyruvate + NADH in the cytosol. (S)-malate:NAD+ oxidoreductase (decarboxylating) (EC 1.1.1.38), encoded by OCPOBL_17460 or OCPOBL_24755.
- H+ + Oxaloacetate → CO2 + Pyruvate in the cytosol. oxaloacetate carboxy-lyase (pyruvate-forming) (EC 1.1.1.38), encoded by (OCPOBL_02505 and (OCPOBL_06160 or OCPOBL_20960 or OCPOBL_20965)) or OCPOBL_17460 or OCPOBL_24755.

hypoglycin biosynthesis
- L-Serine → Pyruvate + NH3 in the cytosol. L-serine ammonia-lyase (EC 4.3.1.17, 4.2.1.13), encoded by OCPOBL_03945 and OCPOBL_03950.
- L-Threonine → NH3 + 2-Oxobutyrate in the cytosol. L-threonine ammonia-lyase (2-oxobutanoate-forming) (EC 4.3.1.19, 4.2.1.16), encoded by OCPOBL_05135.

2-aminoethylphosphonate degradation I
- NAD + CoA + Acetaldehyde ⇌ H+ + NADH + Acetyl-CoA in the cytosol. acetaldehyde:NAD+ oxidoreductase (CoA-acetylating) (EC 1.2.1.10), encoded by OCPOBL_06535 or OCPOBL_08295 or OCPOBL_15640.
- NAD + CoA + Butanal ⇌ H+ + NADH + Butyryl-CoA in the cytosol. butanal:NAD+ oxidoreductase (CoA-acylating) (EC 1.2.1.57), encoded by OCPOBL_06535 or OCPOBL_08295 or OCPOBL_15640.

2-hydroxypenta-2,4-dienoate degradation
- NAD + CoA + Acetaldehyde ⇌ H+ + NADH + Acetyl-CoA in the cytosol. acetaldehyde:NAD+ oxidoreductase (CoA-acetylating) (EC 1.2.1.10), encoded by OCPOBL_06535 or OCPOBL_08295 or OCPOBL_15640.
- NAD + CoA + Butanal ⇌ H+ + NADH + Butyryl-CoA in the cytosol. butanal:NAD+ oxidoreductase (CoA-acylating) (EC 1.2.1.57), encoded by OCPOBL_06535 or OCPOBL_08295 or OCPOBL_15640.

L-threonine degradation IV
- NAD + CoA + Acetaldehyde ⇌ H+ + NADH + Acetyl-CoA in the cytosol. acetaldehyde:NAD+ oxidoreductase (CoA-acetylating) (EC 1.2.1.10), encoded by OCPOBL_06535 or OCPOBL_08295 or OCPOBL_15640.
- NAD + CoA + Butanal ⇌ H+ + NADH + Butyryl-CoA in the cytosol. butanal:NAD+ oxidoreductase (CoA-acylating) (EC 1.2.1.57), encoded by OCPOBL_06535 or OCPOBL_08295 or OCPOBL_15640.

triethylamine degradation
- NAD + CoA + Acetaldehyde ⇌ H+ + NADH + Acetyl-CoA in the cytosol. acetaldehyde:NAD+ oxidoreductase (CoA-acetylating) (EC 1.2.1.10), encoded by OCPOBL_06535 or OCPOBL_08295 or OCPOBL_15640.
- NAD + CoA + Butanal ⇌ H+ + NADH + Butyryl-CoA in the cytosol. butanal:NAD+ oxidoreductase (CoA-acylating) (EC 1.2.1.57), encoded by OCPOBL_06535 or OCPOBL_08295 or OCPOBL_15640.

sulfoacetaldehyde degradation IV
- NAD + CoA + Acetaldehyde ⇌ H+ + NADH + Acetyl-CoA in the cytosol. acetaldehyde:NAD+ oxidoreductase (CoA-acetylating) (EC 1.2.1.10), encoded by OCPOBL_06535 or OCPOBL_08295 or OCPOBL_15640.
- NAD + CoA + Butanal ⇌ H+ + NADH + Butyryl-CoA in the cytosol. butanal:NAD+ oxidoreductase (CoA-acylating) (EC 1.2.1.57), encoded by OCPOBL_06535 or OCPOBL_08295 or OCPOBL_15640.

mevalonate pathway II (archaea)
- 2 Acetyl-CoA ⇌ CoA + Acetoacetyl-CoA in the cytosol. Acetyl-CoA:acetyl-CoA C-acetyltransferase (EC 2.3.1.16, 2.3.1.9), encoded by OCPOBL_18985.
- Acetyl-CoA + Butyryl-CoA ⇌ CoA + 3-Oxohexanoyl-CoA in the cytosol. butanoyl-CoA:acetyl-CoA C-butanoyltransferase (EC 2.3.1.9, 2.3.1.16), encoded by OCPOBL_18985.

mevalonate pathway III (archaea)
- 2 Acetyl-CoA ⇌ CoA + Acetoacetyl-CoA in the cytosol. Acetyl-CoA:acetyl-CoA C-acetyltransferase (EC 2.3.1.16, 2.3.1.9), encoded by OCPOBL_18985.
- Acetyl-CoA + Butyryl-CoA ⇌ CoA + 3-Oxohexanoyl-CoA in the cytosol. butanoyl-CoA:acetyl-CoA C-butanoyltransferase (EC 2.3.1.9, 2.3.1.16), encoded by OCPOBL_18985.

mevalonate pathway IV (archaea)
- 2 Acetyl-CoA ⇌ CoA + Acetoacetyl-CoA in the cytosol. Acetyl-CoA:acetyl-CoA C-acetyltransferase (EC 2.3.1.16, 2.3.1.9), encoded by OCPOBL_18985.
- Acetyl-CoA + Butyryl-CoA ⇌ CoA + 3-Oxohexanoyl-CoA in the cytosol. butanoyl-CoA:acetyl-CoA C-butanoyltransferase (EC 2.3.1.9, 2.3.1.16), encoded by OCPOBL_18985.

ketolysis
- 2 Acetyl-CoA ⇌ CoA + Acetoacetyl-CoA in the cytosol. Acetyl-CoA:acetyl-CoA C-acetyltransferase (EC 2.3.1.16, 2.3.1.9), encoded by OCPOBL_18985.
- Acetyl-CoA + Butyryl-CoA ⇌ CoA + 3-Oxohexanoyl-CoA in the cytosol. butanoyl-CoA:acetyl-CoA C-butanoyltransferase (EC 2.3.1.9, 2.3.1.16), encoded by OCPOBL_18985.

isoprene biosynthesis II (engineered)
- 2 Acetyl-CoA ⇌ CoA + Acetoacetyl-CoA in the cytosol. Acetyl-CoA:acetyl-CoA C-acetyltransferase (EC 2.3.1.16, 2.3.1.9), encoded by OCPOBL_18985.
- Acetyl-CoA + Butyryl-CoA ⇌ CoA + 3-Oxohexanoyl-CoA in the cytosol. butanoyl-CoA:acetyl-CoA C-butanoyltransferase (EC 2.3.1.9, 2.3.1.16), encoded by OCPOBL_18985.

mevalonate pathway I
- 2 Acetyl-CoA ⇌ CoA + Acetoacetyl-CoA in the cytosol. Acetyl-CoA:acetyl-CoA C-acetyltransferase (EC 2.3.1.16, 2.3.1.9), encoded by OCPOBL_18985.
- Acetyl-CoA + Butyryl-CoA ⇌ CoA + 3-Oxohexanoyl-CoA in the cytosol. butanoyl-CoA:acetyl-CoA C-butanoyltransferase (EC 2.3.1.9, 2.3.1.16), encoded by OCPOBL_18985.

acetoacetate degradation (to acetyl CoA)
- 2 Acetyl-CoA ⇌ CoA + Acetoacetyl-CoA in the cytosol. Acetyl-CoA:acetyl-CoA C-acetyltransferase (EC 2.3.1.16, 2.3.1.9), encoded by OCPOBL_18985.
- Acetyl-CoA + Butyryl-CoA ⇌ CoA + 3-Oxohexanoyl-CoA in the cytosol. butanoyl-CoA:acetyl-CoA C-butanoyltransferase (EC 2.3.1.9, 2.3.1.16), encoded by OCPOBL_18985.

L-alanine degradation II (to D-lactate)
- H2O + NAD + L-Glutamate ⇌ H+ + NH3 + NADH + 2-Oxoglutarate in the cytosol. L-Glutamate:NAD+ oxidoreductase (deaminating) (EC 1.4.1.2), encoded by OCPOBL_28520.

L-glutamate degradation I
- H2O + NAD + L-Glutamate ⇌ H+ + NH3 + NADH + 2-Oxoglutarate in the cytosol. L-Glutamate:NAD+ oxidoreductase (deaminating) (EC 1.4.1.2), encoded by OCPOBL_28520.

L-glutamate biosynthesis II
- H2O + NAD + L-Glutamate ⇌ H+ + NH3 + NADH + 2-Oxoglutarate in the cytosol. L-Glutamate:NAD+ oxidoreductase (deaminating) (EC 1.4.1.2), encoded by OCPOBL_28520.
- H2O + L-Glutamate + NADP ⇌ H+ + NH3 + 2-Oxoglutarate + NADPH in the cytosol. L-Glutamate:NADP+ oxidoreductase (deaminating) (EC 1.4.1.4), encoded by (OCPOBL_03960 or OCPOBL_08385 or OCPOBL_11215 or OCPOBL_18775 or OCPOBL_18810 or OCPOBL_26950) and OCPOBL_18780.

L-glutamate degradation X
- H2O + NAD + L-Glutamate ⇌ H+ + NH3 + NADH + 2-Oxoglutarate in the cytosol. L-Glutamate:NAD+ oxidoreductase (deaminating) (EC 1.4.1.2), encoded by OCPOBL_28520.
- H2O + L-Glutamate + NADP ⇌ H+ + NH3 + 2-Oxoglutarate + NADPH in the cytosol. L-Glutamate:NADP+ oxidoreductase (deaminating) (EC 1.4.1.4), encoded by (OCPOBL_03960 or OCPOBL_08385 or OCPOBL_11215 or OCPOBL_18775 or OCPOBL_18810 or OCPOBL_26950) and OCPOBL_18780.

ethene biosynthesis IV (engineered)
- H2O + NAD + L-Glutamate ⇌ H+ + NH3 + NADH + 2-Oxoglutarate in the cytosol. L-Glutamate:NAD+ oxidoreductase (deaminating) (EC 1.4.1.2), encoded by OCPOBL_28520.

L-glutamate biosynthesis III
- H2O + L-Glutamate + NADP ⇌ H+ + NH3 + 2-Oxoglutarate + NADPH in the cytosol. L-Glutamate:NADP+ oxidoreductase (deaminating) (EC 1.4.1.4), encoded by (OCPOBL_03960 or OCPOBL_08385 or OCPOBL_11215 or OCPOBL_18775 or OCPOBL_18810 or OCPOBL_26950) and OCPOBL_18780.

ammonia assimilation cycle III
- H2O + L-Glutamine → NH3 + L-Glutamate in the cytosol. L-Glutamine amidohydrolase (EC 3.5.1.38, 3.5.1.2), encoded by OCPOBL_15645 and OCPOBL_17725.
- H2O + D-Glutamine → NH3 + D-Glutamate in the cytosol. D-Glutamine amidohydrolase (EC 3.5.1.38, 3.5.1.2), encoded by OCPOBL_15645 and OCPOBL_17725.

L-glutamine degradation I
- H2O + L-Glutamine → NH3 + L-Glutamate in the cytosol. L-Glutamine amidohydrolase (EC 3.5.1.38, 3.5.1.2), encoded by OCPOBL_15645 and OCPOBL_17725.
- H2O + D-Glutamine → NH3 + D-Glutamate in the cytosol. D-Glutamine amidohydrolase (EC 3.5.1.38, 3.5.1.2), encoded by OCPOBL_15645 and OCPOBL_17725.

L-glutamate biosynthesis I
- H2O + L-Glutamine → NH3 + L-Glutamate in the cytosol. L-Glutamine amidohydrolase (EC 3.5.1.38, 3.5.1.2), encoded by OCPOBL_15645 and OCPOBL_17725.
- H2O + D-Glutamine → NH3 + D-Glutamate in the cytosol. D-Glutamine amidohydrolase (EC 3.5.1.38, 3.5.1.2), encoded by OCPOBL_15645 and OCPOBL_17725.

L-arabinose degradation III
- H2O + NADP + 2,5-Dioxopentanoate ⇌ 2 H+ + 2-Oxoglutarate + NADPH in the cytosol. 2,5-dioxopentanoate:NADP+ 5-oxidoreductase (EC 1.2.1.3, 1.1.1.70), encoded by OCPOBL_10960.
- L-Arabinonate → H2O + 2-Dehydro-3-deoxy-L-pentonate in the cytosol. L-Arabinonate hydro-lyase (EC 4.2.1.25), encoded by OCPOBL_03990 or OCPOBL_16680 or OCPOBL_18315 or OCPOBL_24255.

D-xylose degradation III
- H2O + NADP + 2,5-Dioxopentanoate ⇌ 2 H+ + 2-Oxoglutarate + NADPH in the cytosol. 2,5-dioxopentanoate:NADP+ 5-oxidoreductase (EC 1.2.1.3, 1.1.1.70), encoded by OCPOBL_10960.
- D-Xylonate → H2O + 2-Dehydro-3-deoxy-D-xylonate in the cytosol. D-Xylonate hydro-lyase (EC 4.2.1.82), encoded by OCPOBL_03990 or OCPOBL_16680 or OCPOBL_18315 or OCPOBL_24255.

D-xylose degradation V
- H2O + NADP + 2,5-Dioxopentanoate ⇌ 2 H+ + 2-Oxoglutarate + NADPH in the cytosol. 2,5-dioxopentanoate:NADP+ 5-oxidoreductase (EC 1.2.1.3, 1.1.1.70), encoded by OCPOBL_10960.
- D-Xylonate → H2O + 2-Dehydro-3-deoxy-D-xylonate in the cytosol. D-Xylonate hydro-lyase (EC 4.2.1.82), encoded by OCPOBL_03990 or OCPOBL_16680 or OCPOBL_18315 or OCPOBL_24255.

trans-4-hydroxy-L-proline degradation II
- H2O + NADP + 2,5-Dioxopentanoate ⇌ 2 H+ + 2-Oxoglutarate + NADPH in the cytosol. 2,5-dioxopentanoate:NADP+ 5-oxidoreductase (EC 1.2.1.3, 1.1.1.70), encoded by OCPOBL_10960.

D-galacturonate degradation II
- H2O + NADP + 2,5-Dioxopentanoate ⇌ 2 H+ + 2-Oxoglutarate + NADPH in the cytosol. 2,5-dioxopentanoate:NADP+ 5-oxidoreductase (EC 1.2.1.3, 1.1.1.70), encoded by OCPOBL_10960.

D-galactarate degradation II
- H2O + NADP + 2,5-Dioxopentanoate ⇌ 2 H+ + 2-Oxoglutarate + NADPH in the cytosol. 2,5-dioxopentanoate:NADP+ 5-oxidoreductase (EC 1.2.1.3, 1.1.1.70), encoded by OCPOBL_10960.
- D-Mucic acid → H2O + 5-Dehydro-4-deoxy-D-glucarate in the cytosol. galactarate hydro-lyase (5-dehydro-4-deoxy-D-glucarate-forming) (EC 4.2.1.42), encoded by OCPOBL_12765 or OCPOBL_18995.

D-glucarate degradation II
- H2O + NADP + 2,5-Dioxopentanoate ⇌ 2 H+ + 2-Oxoglutarate + NADPH in the cytosol. 2,5-dioxopentanoate:NADP+ 5-oxidoreductase (EC 1.2.1.3, 1.1.1.70), encoded by OCPOBL_10960.

D-glucuronate degradation II
- H2O + NADP + 2,5-Dioxopentanoate ⇌ 2 H+ + 2-Oxoglutarate + NADPH in the cytosol. 2,5-dioxopentanoate:NADP+ 5-oxidoreductase (EC 1.2.1.3, 1.1.1.70), encoded by OCPOBL_10960.

D-arabinose degradation III
- H2O + NADP + 2,5-Dioxopentanoate ⇌ 2 H+ + 2-Oxoglutarate + NADPH in the cytosol. 2,5-dioxopentanoate:NADP+ 5-oxidoreductase (EC 1.2.1.3, 1.1.1.70), encoded by OCPOBL_10960.
- D-Arabinonate → H2O + 2-Dehydro-3-deoxy-D-xylonate in the cytosol. D-Arabinonate hydro-lyase (EC 4.2.1.5), encoded by OCPOBL_12765 or OCPOBL_18995.

L-lyxonate degradation
- H2O + NADP + 2,5-Dioxopentanoate ⇌ 2 H+ + 2-Oxoglutarate + NADPH in the cytosol. 2,5-dioxopentanoate:NADP+ 5-oxidoreductase (EC 1.2.1.3, 1.1.1.70), encoded by OCPOBL_10960.

oxalate degradation IV
- 2 H+ + O2 + Oxalate → 2 CO2 + H2O2 in the cytosol. oxalate:oxygen oxidoreductase (EC 1.2.3.4), encoded by OCPOBL_09845.

teichuronic acid biosynthesis (B. subtilis 168)
- H2O + 2 NAD + UDP-glucose ⇌ 3 H+ + 2 NADH + UDPglucuronate in the cytosol. UDP-glucose:NAD+ 6-oxidoreductase (EC 1.1.1.22), encoded by OCPOBL_21860 or OCPOBL_22255.
- UDP-N-acetylglucosamine ⇌ UDP-N-acetyl-D-galactosamine in the cytosol. UDP-N-acetyl-D-glucosamine 4-epimerase (EC 5.1.3.7), encoded by OCPOBL_00015.

UDP-alpha-D-glucuronate biosynthesis (from UDP-glucose)
- H2O + 2 NAD + UDP-glucose ⇌ 3 H+ + 2 NADH + UDPglucuronate in the cytosol. UDP-glucose:NAD+ 6-oxidoreductase (EC 1.1.1.22), encoded by OCPOBL_21860 or OCPOBL_22255.

UDP-beta-L-rhamnose biosynthesis
- UDP-glucose → H2O + UDP-4-oxo-6-deoxy-D-glucose in the cytosol. UDP-glucose 4,6-hydro-lyase (UDP-4-dehydro-6-deoxy-D-glucose-forming) (EC 4.2.1.76), encoded by OCPOBL_01265.

reductive glycine pathway of autotrophic CO2 fixation
- ATP + Acetate ⇌ ADP + Acetylphosphate in the cytosol. ATP:acetate phosphotransferase (EC 2.7.2.1), encoded by OCPOBL_05090.
- CO2 + H+ + Acetyl-CoA + 2 Reducedferredoxin ⇌ Pyruvate + CoA + 2 Oxidizedferredoxin in the cytosol. pyruvate ferredoxin oxidoreductase (EC 1.2.7.1), encoded by OCPOBL_02565 or OCPOBL_19005.

lactate fermentation to acetate, CO2 and hydrogen (Desulfovibrionales)
- ATP + Acetate ⇌ ADP + Acetylphosphate in the cytosol. ATP:acetate phosphotransferase (EC 2.7.2.1), encoded by OCPOBL_05090.
- CO2 + H+ + Acetyl-CoA + 2 Reducedferredoxin ⇌ Pyruvate + CoA + 2 Oxidizedferredoxin in the cytosol. pyruvate ferredoxin oxidoreductase (EC 1.2.7.1), encoded by OCPOBL_02565 or OCPOBL_19005.

purine nucleobases degradation I (anaerobic)
- ATP + Acetate ⇌ ADP + Acetylphosphate in the cytosol. ATP:acetate phosphotransferase (EC 2.7.2.1), encoded by OCPOBL_05090.
- H+ + H2O + Guanine → NH3 + XAN in the cytosol. Guanine aminohydrolase (EC 3.5.4.3), encoded by OCPOBL_03405.

methanogenesis from acetate
- ATP + Acetate ⇌ ADP + Acetylphosphate in the cytosol. ATP:acetate phosphotransferase (EC 2.7.2.1), encoded by OCPOBL_05090.

acetate and ATP formation from acetyl-CoA I
- ATP + Acetate ⇌ ADP + Acetylphosphate in the cytosol. ATP:acetate phosphotransferase (EC 2.7.2.1), encoded by OCPOBL_05090.

pyruvate fermentation to acetate II
- ATP + Acetate ⇌ ADP + Acetylphosphate in the cytosol. ATP:acetate phosphotransferase (EC 2.7.2.1), encoded by OCPOBL_05090.

glycine degradation (Stickland reaction)
- ATP + Acetate ⇌ ADP + Acetylphosphate in the cytosol. ATP:acetate phosphotransferase (EC 2.7.2.1), encoded by OCPOBL_05090.

L-alanine degradation I
- L-Alanine ⇌ D-Alanine in the cytosol. alanine racemase (EC 5.1.1.10, 5.1.1.1), encoded by OCPOBL_08440.

ansatrienin biosynthesis
- L-Alanine ⇌ D-Alanine in the cytosol. alanine racemase (EC 5.1.1.10, 5.1.1.1), encoded by OCPOBL_08440.

PWY-8072
- L-Alanine ⇌ D-Alanine in the cytosol. alanine racemase (EC 5.1.1.10, 5.1.1.1), encoded by OCPOBL_08440.

UDP-N-acetyl-D-galactosamine biosynthesis I
- UDP-N-acetylglucosamine ⇌ UDP-N-acetyl-D-galactosamine in the cytosol. UDP-N-acetyl-D-glucosamine 4-epimerase (EC 5.1.3.7), encoded by OCPOBL_00015.

aminopropylcadaverine biosynthesis
- H+ + L-Lysine → CO2 + Cadaverine in the cytosol. L-lysine carboxy-lyase (cadaverine-forming) (EC 4.1.1.18), no gene assigned.

PWY0-1601
- H+ + L-Lysine → CO2 + Cadaverine in the cytosol. L-lysine carboxy-lyase (cadaverine-forming) (EC 4.1.1.18), no gene assigned.

lupanine biosynthesis
- H+ + L-Lysine → CO2 + Cadaverine in the cytosol. L-lysine carboxy-lyase (cadaverine-forming) (EC 4.1.1.18), no gene assigned.

desferrioxamine E biosynthesis
- H+ + L-Lysine → CO2 + Cadaverine in the cytosol. L-lysine carboxy-lyase (cadaverine-forming) (EC 4.1.1.18), no gene assigned.

desferrioxamine B biosynthesis
- H+ + L-Lysine → CO2 + Cadaverine in the cytosol. L-lysine carboxy-lyase (cadaverine-forming) (EC 4.1.1.18), no gene assigned.

bisucaberin biosynthesis
- H+ + L-Lysine → CO2 + Cadaverine in the cytosol. L-lysine carboxy-lyase (cadaverine-forming) (EC 4.1.1.18), no gene assigned.

ectoine biosynthesis
- ATP + L-Aspartate ⇌ ADP + 4-Phospho-L-aspartate in the cytosol. ATP:L-aspartate 4-phosphotransferase (EC 2.7.2.4), encoded by OCPOBL_13470.
- Phosphate + NADP + L-Aspartate4-semialdehyde ⇌ H+ + NADPH + 4-Phospho-L-aspartate in the cytosol. L-Aspartate-4-semialdehyde:NADP+ oxidoreductase (phosphorylating) (EC 1.2.1.11), encoded by OCPOBL_04225.

3-dehydroquinate biosynthesis II (archaea)
- ATP + L-Aspartate ⇌ ADP + 4-Phospho-L-aspartate in the cytosol. ATP:L-aspartate 4-phosphotransferase (EC 2.7.2.4), encoded by OCPOBL_13470.
- Phosphate + NADP + L-Aspartate4-semialdehyde ⇌ H+ + NADPH + 4-Phospho-L-aspartate in the cytosol. L-Aspartate-4-semialdehyde:NADP+ oxidoreductase (phosphorylating) (EC 1.2.1.11), encoded by OCPOBL_04225.

spermidine biosynthesis II
- ATP + L-Aspartate ⇌ ADP + 4-Phospho-L-aspartate in the cytosol. ATP:L-aspartate 4-phosphotransferase (EC 2.7.2.4), encoded by OCPOBL_13470.
- Phosphate + NADP + L-Aspartate4-semialdehyde ⇌ H+ + NADPH + 4-Phospho-L-aspartate in the cytosol. L-Aspartate-4-semialdehyde:NADP+ oxidoreductase (phosphorylating) (EC 1.2.1.11), encoded by OCPOBL_04225.

norspermidine biosynthesis
- ATP + L-Aspartate ⇌ ADP + 4-Phospho-L-aspartate in the cytosol. ATP:L-aspartate 4-phosphotransferase (EC 2.7.2.4), encoded by OCPOBL_13470.
- Phosphate + NADP + L-Aspartate4-semialdehyde ⇌ H+ + NADPH + 4-Phospho-L-aspartate in the cytosol. L-Aspartate-4-semialdehyde:NADP+ oxidoreductase (phosphorylating) (EC 1.2.1.11), encoded by OCPOBL_04225.

grixazone biosynthesis
- ATP + L-Aspartate ⇌ ADP + 4-Phospho-L-aspartate in the cytosol. ATP:L-aspartate 4-phosphotransferase (EC 2.7.2.4), encoded by OCPOBL_13470.
- Phosphate + NADP + L-Aspartate4-semialdehyde ⇌ H+ + NADPH + 4-Phospho-L-aspartate in the cytosol. L-Aspartate-4-semialdehyde:NADP+ oxidoreductase (phosphorylating) (EC 1.2.1.11), encoded by OCPOBL_04225.

L-methionine biosynthesis IV
- ATP + L-Aspartate ⇌ ADP + 4-Phospho-L-aspartate in the cytosol. ATP:L-aspartate 4-phosphotransferase (EC 2.7.2.4), encoded by OCPOBL_13470.
- Phosphate + NADP + L-Aspartate4-semialdehyde ⇌ H+ + NADPH + 4-Phospho-L-aspartate in the cytosol. L-Aspartate-4-semialdehyde:NADP+ oxidoreductase (phosphorylating) (EC 1.2.1.11), encoded by OCPOBL_04225.

cremeomycin biosynthesis
- ATP + L-Aspartate ⇌ ADP + 4-Phospho-L-aspartate in the cytosol. ATP:L-aspartate 4-phosphotransferase (EC 2.7.2.4), encoded by OCPOBL_13470.
- Phosphate + NADP + L-Aspartate4-semialdehyde ⇌ H+ + NADPH + 4-Phospho-L-aspartate in the cytosol. L-Aspartate-4-semialdehyde:NADP+ oxidoreductase (phosphorylating) (EC 1.2.1.11), encoded by OCPOBL_04225.

PWY-6559-2
- ATP + L-Aspartate ⇌ ADP + 4-Phospho-L-aspartate in the cytosol. ATP:L-aspartate 4-phosphotransferase (EC 2.7.2.4), encoded by OCPOBL_13470.
- Phosphate + NADP + L-Aspartate4-semialdehyde ⇌ H+ + NADPH + 4-Phospho-L-aspartate in the cytosol. L-Aspartate-4-semialdehyde:NADP+ oxidoreductase (phosphorylating) (EC 1.2.1.11), encoded by OCPOBL_04225.

L-asparagine biosynthesis II
- NH3 + ATP + L-Aspartate → 2 H+ + AMP + PPi + L-Asparagine in the cytosol. L-Aspartate:ammonia ligase (AMP-forming) (EC 6.3.1.1), encoded by OCPOBL_23935.

L-asparagine degradation I
- H2O + L-Asparagine → NH3 + L-Aspartate in the cytosol. L-Asparagine amidohydrolase (EC 3.5.1.38, 3.5.1.1), encoded by OCPOBL_21740.

PWY-8402
- H2O + L-Asparagine → NH3 + L-Aspartate in the cytosol. L-Asparagine amidohydrolase (EC 3.5.1.38, 3.5.1.1), encoded by OCPOBL_21740.

L-aspartate degradation II (aerobic)
- L-Aspartate → NH3 + Fumarate in the cytosol. L-Aspartate ammonia-lyase (EC 4.3.1.1), encoded by OCPOBL_10285.

L-aspartate degradation III (anaerobic)
- L-Aspartate → NH3 + Fumarate in the cytosol. L-Aspartate ammonia-lyase (EC 4.3.1.1), encoded by OCPOBL_10285.

PWY-8419
- L-Aspartate → NH3 + Fumarate in the cytosol. L-Aspartate ammonia-lyase (EC 4.3.1.1), encoded by OCPOBL_10285.

5,6-dimethylbenzimidazole biosynthesis I (aerobic)
- ATP + Riboflavin → H+ + ADP + FMN in the cytosol. ATP:riboflavin 5'-phosphotransferase (EC 2.7.1.26), encoded by OCPOBL_12870.

roseoflavin biosynthesis
- ATP + Riboflavin → H+ + ADP + FMN in the cytosol. ATP:riboflavin 5'-phosphotransferase (EC 2.7.1.26), encoded by OCPOBL_12870.

L-arginine degradation X (arginine monooxygenase pathway)
- O2 + L-Arginine → CO2 + H2O + 4-Guanidinobutanamide in the cytosol. L-Arginine:oxygen 2-oxidoreductase (decarboxylating) (EC 1.13.12.1), encoded by OCPOBL_11150.

L-arginine degradation III (arginine decarboxylase/agmatinase pathway)
- H+ + L-Arginine → CO2 + Agmatine in the cytosol. L-arginine carboxy-lyase (agmatine-forming) (EC 4.1.1.19), encoded by OCPOBL_11150 or OCPOBL_18260.
- H2O + Agmatine → Putrescine + Urea in the cytosol. Agmatine amidinohydrolase (EC 3.5.3.11), encoded by OCPOBL_11140.